Organism: Bos taurus
Category: Metabolite Pathway / Metabolic
Propagated by homology from SMP0016255

Summary:
A triglyceride (TG, triacylglycerol, TAG, or triacylglyceride) is an ester derived from glycerol and three fatty acids. Triglycerides are the main constituents of body fat in humans and other animals, as well as vegetable fat. They are also present in the blood to enable the bidirectional transference of adipose fat and blood glucose from the liver, and are a major component of human skin oils. (Wikipedia) De novo biosynthesis of triglycerides is also known as the phosphatidic acid pathway, and it is mainly associated with the liver and adipose tissue. All membrane-localized enzymes are coloured dark green in the image. First, dihydroxyacetone phosphate (or glycerone phosphate) from glycolysis is used by the cytosolic enzyme glycerol-3-phosphate dehydrogenase [NAD(+)] to synthesize sn-glycerol 3-phosphate. Second, the mitochondrial outer membrane enzyme glycerol-3-phosphate acyltransferase esterifies an acyl-group to the sn-1 position of sn-glycerol 3-phosphate to form 1-acyl-sn-glycerol 3-phosphate (lysophosphatidic acid or LPA). The next three steps are localized to the endoplasmic reticulum membrane. The enzyme 1-acyl-sn-glycerol-3-phosphate acyltransferase converts LPA into phosphatidic acid (1,2-diacyl-sn-glycerol 3-phosphate) by esterifying an acyl-group to the sn-2 position of the glycerol backbone. Next, magnesium-dependent phosphatidate phosphatase catalyzes the conversion of phosphatidic acid into diacylglycerol. Last, the enzyme diacylglycerol O-acyltransferase synthesizes triacylglycerol from diacylglycerol and a fatty acyl-CoA.

Proteins:
Glycerol-3-phosphate dehydrogenase [NAD(+)], cytoplasmic (GPD1, Q5EA88)

Metabolites:
Coenzyme A; DG(14:0/16:0/0:0); Dihydroxyacetone phosphate; Glycerol 3-phosphate; Hydrogen Ion; LysoPA(14:0/0:0); Myristoleoyl-CoA; NAD; NADH; PA(14:0/16:0); Phosphate; Tetradecanoyl-CoA ; TG(14:0/16:0/14:1(9Z)); Water

Reactions among these elements:
1. PA(14:0/16:0) + Water => DG(14:0/16:0/0:0) + Phosphate; catalysed by Phosphatidate phosphatase
2. DG(14:0/16:0/0:0) + Myristoleoyl-CoA => TG(14:0/16:0/14:1(9Z)) + Coenzyme A; catalysed by Diacylglycerol O-acyltransferase
3. Dihydroxyacetone phosphate + NADH => Glycerol 3-phosphate + NAD; catalysed by Glycerol-3-phosphate dehydrogenase [NAD(+)], cytoplasmic (GPD1)
4. Tetradecanoyl-CoA  + Glycerol 3-phosphate => Coenzyme A + LysoPA(14:0/0:0); catalysed by Glycerol-3-phosphate acyltransferase (GNPAT), glycerol-3-phosphate acyltransferase

References:
PMID 16305752, PMID 16276094, PMID 11860120, PMID 19393038, PMID 11827942, PMID 12077321

Pathway: De Novo Triacylglycerol Biosynthesis TG(14:0/16:0/14:1(9Z)) (SMP0151071)